Cardiolipin Biosynthesis CL(12:0/14:1(9Z)/16:1(11Z)/26:1(9Z)) (SMP0005874, PW006672)

Organism: Saccharomyces cerevisiae
Category: Metabolite Pathway / Metabolic

Summary
The biosynthesis of cardiolipin (CL) begins in the endoplasmic reticulum. Glycerone phosphate interacts with an NADPH resulting in the release of NADP and glycerol 3-phosphate. Glycerol 3-phosphate reacts with glycerol-3-phosphate O-acyltransferase resulting in the release of 1-acyl-sn-glycerol 3-phosphate (lysophosphatidic acid or LysoPA). The resulting compound reacts with an acyl-CoA via lysophosphatidate acyltransferase, resulting in the release of a phosphatidic acid (PA or 1,2-diacyl-sn-glycerol 3-phosphate). Phosphatidic acid is transported to the mitochondrial outer membrane. Once in, it gets transported into the mitochondrial inner membrane. The phosphatidic acid reacts with cytidine triphosphate through a phosphatidate cytidyltransferase resulting in the release of a CDP-diacylglycerol (CDP-DG). The resulting compound reacts with a glycerol 3-phosphate through a CDP-diacylglycerol-glycerol-3-phosphate 3-phosphatidyltransferase resulting in the release of cytidine monophosphate and phosphatidylglycerophosphate (PGP). PGP reacts with phosphatidylglycerophosphatase GEP4 resulting in the release of phosphatidylglycerol (PG). PG reacts with a CDP-DG through a cardiolipin synthase resulting in the release of CL and cytidine monophosphate. Cardiolipin remodelling begins with the removal of an acyl chain to form 1-monolysocardiolipin (1-MLCL) via the lipase Cld1p. This is followed by the enzyme Taz1p transferring an acyl chain from a phospholipid (e.g. phosphatidylcholine) to reform cardiolipin.

Reactions and transport
1. Hydrogen Ion + Glycerone phosphate + NADPH => NADP + Glycerol 3-phosphate
2. (2E)-Hexadecenoyl-CoA + Glycerol 3-phosphate => Coenzyme A + 1-palmitoylglycerol 3-phosphate; enzyme: Glycerol-3-phosphate O-acyltransferase (GPT2, SCT1)
3. Palmityl-CoA + 1-palmitoylglycerol 3-phosphate => Coenzyme A + PA(12:0/14:1(9Z)); enzyme: oleoyl-CoA: lysophosphatidate acyltransferase (LOA1, ALE1, TGL4, SLC1, TGL5)
4. Transport: PA(12:0/14:1(9Z)) [Mitochondrial Outer Membrane] => PA(12:0/14:1(9Z)) [Inner Membrane]; transporter: Ups1/Mdm35p heterodimer (UPS1, MDM35)
5. Transport: PA(12:0/14:1(9Z)) [Endoplasmic Reticulum] => PA(12:0/14:1(9Z)) [Mitochondrial Outer Membrane]; transporter: ERMES COMPLEX (MMM1, MDM12, MDM10, MDM34)
6. PA(12:0/14:1(9Z)) + Cytidine triphosphate + Hydrogen Ion => CDP-DG(12:0/14:1(9Z)) + Pyrophosphate; enzyme: Phosphatidate cytidylyltransferase (CDS1, TAM41); EC 2.7.7.41
7. CDP-DG(12:0/14:1(9Z)) + Glycerol 3-phosphate => Cytidine monophosphate + PGP(16:0/16:0) + Hydrogen Ion; enzyme: CDP-diacylglycerol--glycerol-3-phosphate 3-phosphatidyltransferase (PGS1); EC 2.7.8.5
8. Water + PGP(16:0/16:0) => PG(16:0/16:0) + Phosphate; enzyme: Phosphatidylglycerophosphatase GEP4, mitochondrial (GEP4); EC 3.1.3.27
9. CDP-DG(16:1(11Z)/26:1(9Z)) + PG(16:0/16:0) => Cytidine monophosphate + Hydrogen Ion + CL(12:0/14:1(9Z)/16:1(11Z)/26:1(9Z)); enzyme: Cardiolipin synthase (CMP-forming) (CRD1); EC 2.7.8.41
10. CL(12:0/14:1(9Z)/16:1(11Z)/26:1(9Z)) => CL(12:0/14:1(9Z)/16:1(11Z)/26:1(9Z)) (the change is not specified)
11. CL(12:0/14:1(9Z)/16:1(11Z)/26:1(9Z)) => 1-MLCL(0:0/16:0/16:0/16:0); enzyme: lipase Cldp1 (CENPK1137D_3078)
12. 1-MLCL(0:0/16:0/16:0/16:0) => 2-MLCL(16:0/16:0/16:0/0:0)
13. 2-MLCL(16:0/16:0/16:0/0:0) => 2-MLCL(16:0/16:0/16:0/0:0) (the change is not specified)
14. 2-MLCL(16:0/16:0/16:0/0:0) => CL(12:0/14:1(9Z)/16:1(11Z)/26:1(9Z)); enzyme: transacylase Taz1p (CENPK1137D_1833)

Proteins
Glycerol-3-phosphate O-acyltransferase 2 (GPT2, P36148); Glycerol-3-phosphate O-acyltransferase 1 (SCT1, P32784); acyl-CoA:lyso-phospholipid acyltransferase (ALE1, Q08548); Probable 1-acyl-sn-glycerol-3-phosphate acyltransferase (SLC1, P33333); Lipase 4 (TGL4, P36165); Lysophosphatidic acid:oleoyl-CoA acyltransferase 1 (LOA1, Q06508); Lipase 5 (TGL5, Q12043); CDP-diacylglycerol--glycerol-3-phosphate 3-phosphatidyltransferase (PGS1, P25578); Phosphatidate cytidylyltransferase, mitochondrial (TAM41, P53230); Phosphatidylglycerophosphatase GEP4, mitochondrial (GEP4, P38812); Protein UPS1, mitochondrial (UPS1, Q05776); Mitochondrial distribution and morphology protein 34 (MDM34, P53083); Phosphatidate cytidylyltransferase (CDS1, P38221); Mitochondrial distribution and morphology protein 35 (MDM35, O60200); Maintenance of mitochondrial morphology protein 1 (MMM1, P41800); Mitochondrial distribution and morphology protein 10 (MDM10, P18409); Mitochondrial distribution and morphology protein 12 (MDM12, Q92328); Cardiolipin synthase (CMP-forming) (CRD1, Q07560); lipase Cldp1 (CENPK1137D_3078, N1P9W4); transacylase Taz1p (CENPK1137D_1833, N1NWI7)

Metabolites
(2E)-Hexadecenoyl-CoA; 1-MLCL(0:0/16:0/16:0/16:0); 1-palmitoylglycerol 3-phosphate; 2-MLCL(16:0/16:0/16:0/0:0); CDP-DG(12:0/14:1(9Z)); CDP-DG(16:1(11Z)/26:1(9Z)); CL(12:0/14:1(9Z)/16:1(11Z)/26:1(9Z)); Coenzyme A; Cytidine monophosphate; Cytidine triphosphate; Glycerol 3-phosphate; Glycerone phosphate; Hydrogen Ion; NADP; NADPH; PA(12:0/14:1(9Z)); PG(16:0/16:0); PGP(16:0/16:0); Palmityl-CoA; Phosphate; Pyrophosphate; Water

References
PMID 8196651, PMID 7961476, PMID 15210723, PMID 7476212, PMID 8789261, PMID 9169874, PMID 11544256, PMID 8196765, PMID 24374639, PMID 7608137, PMID 1332308, PMID 8972579, PMID 8203164